A KEGG organism pathway
Organism: Bdellovibrio bacteriovorus HD100 (Prokaryotes > Bacteria > Bdellovibrionota > Bdellovibrio)
Genes are placed on KEGG's reference pathway by orthology. The organism may not use every step.

## Reaction sequence 1
(1) Acetyl-CoA + Oxaloacetate <=> Citrate. Citrate + CoA <=> Acetyl-CoA + H2O + Oxaloacetate (R00351, EC 2.3.3.1). Catalysed by citrate synthase: citZ (Bd0562).
(2) Citrate <=> Isocitrate. Citrate <=> cis-Aconitate + H2O (R01325, EC 4.2.1.3). Catalysed by aconitate hydratase: acnA (Bd3178), leuC (Bd2784). Then: Isocitrate <=> cis-Aconitate + H2O (R01900, EC 4.2.1.3). Catalysed by aconitate hydratase: acnA, leuC. Alternatively: Citrate <=> Isocitrate (R01324, EC 4.2.1.3). Catalysed by aconitate hydratase: acnA, leuC.
(3) Isocitrate => 2-Oxoglutarate. Isocitrate + NADP+ <=> Oxalosuccinate + NADPH + H+ (R01899, EC 1.1.1.42). Catalysed by isocitrate dehydrogenase: icdA (Bd3723). Then: Oxalosuccinate <=> 2-Oxoglutarate + CO2 (R00268, EC 1.1.1.42). Catalysed by isocitrate dehydrogenase: icdA. Alternatively: Isocitrate + NADP+ <=> 2-Oxoglutarate + CO2 + NADPH + H+ (R00267, EC 1.1.1.42). Catalysed by isocitrate dehydrogenase: icdA. Alternatively: Isocitrate + NAD+ <=> 2-Oxoglutarate + CO2 + NADH + H+ (R00709, EC 1.1.1.41). Catalysed by isocitrate dehydrogenase (NAD+): leuB (Bd1264).
(4) 2-Oxoglutarate + Enzyme N6-(lipoyl)lysine => [Dihydrolipoyllysine-residue succinyltransferase] S-succinyldihydrolipoyllysine. 2-Oxoglutarate + Thiamin diphosphate <=> 3-Carboxy-1-hydroxypropyl-ThPP + CO2 (R00621, EC 1.2.4.2). Catalysed by 2-oxoglutarate dehydrogenase E1 component: sucA (Bd2728). Then: 3-Carboxy-1-hydroxypropyl-ThPP + Enzyme N6-(lipoyl)lysine <=> [Dihydrolipoyllysine-residue succinyltransferase] S-succinyldihydrolipoyllysine + Thiamin diphosphate (R03316, EC 1.2.4.2). Catalysed by 2-oxoglutarate dehydrogenase E1 component: sucA. Alternatively: 2-Oxoglutarate + Enzyme N6-(lipoyl)lysine <=> [Dihydrolipoyllysine-residue succinyltransferase] S-succinyldihydrolipoyllysine + CO2 (R01700, EC 1.2.4.2). Catalysed by 2-oxoglutarate dehydrogenase E1 component: sucA.
(5) [Dihydrolipoyllysine-residue succinyltransferase] S-succinyldihydrolipoyllysine <=> Succinyl-CoA + Enzyme N6-(dihydrolipoyl)lysine. Succinyl-CoA + Enzyme N6-(dihydrolipoyl)lysine <=> CoA + [Dihydrolipoyllysine-residue succinyltransferase] S-succinyldihydrolipoyllysine (R02570, EC 2.3.1.61). Catalysed by 2-oxoglutarate dehydrogenase E2 component (dihydrolipoamide succinyltransferase): sucB (Bd2729).
(6) Enzyme N6-(dihydrolipoyl)lysine <=> Enzyme N6-(lipoyl)lysine. Enzyme N6-(dihydrolipoyl)lysine + NAD+ <=> Enzyme N6-(lipoyl)lysine + NADH + H+ (R07618, EC 1.8.1.4). Catalysed by dihydrolipoyl dehydrogenase: lpdA (Bd2731), pdhD (Bd0778).
(7) Succinyl-CoA <=> Succinate. ATP + Succinate + CoA <=> ADP + Orthophosphate + Succinyl-CoA (R00405, EC 6.2.1.5). Catalysed by succinyl-CoA synthetase alpha subunit: sucD (Bd3811); succinyl-CoA synthetase beta subunit: sucC (Bd3810). Alternatively: Succinyl-CoA + Acetate <=> Acetyl-CoA + Succinate (R10343, EC 2.8.3.18). Catalysed by succinyl-CoA:acetate CoA-transferase: Bd1620.
(8) Succinate <=> Fumarate. Quinone + Succinate <=> Hydroquinone + Fumarate (R02164, EC 1.3.5.1). Catalysed by succinate dehydrogenase flavoprotein subunit: sdhA (Bd0025); succinate dehydrogenase iron-sulfur subunit: sdhB (Bd0026); succinate dehydrogenase cytochrome b subunit: sdhC (Bd0024).
(9) Fumarate <=> (S)-Malate. (S)-Malate <=> Fumarate + H2O (R01082, EC 4.2.1.2). Catalysed by fumarate hydratase, class I: fumB (Bd2151); fumarate hydratase, class II: Bd1318.
(10) (S)-Malate <=> Oxaloacetate. (S)-Malate + NAD+ <=> Oxaloacetate + NADH + H+ (R00342, EC 1.1.1.37). Catalysed by malate dehydrogenase: mdh (Bd0928).

## Reaction sequence 2
(1) Pyruvate + Thiamin diphosphate => 2-(alpha-Hydroxyethyl)thiamine diphosphate. Pyruvate + Thiamin diphosphate <=> 2-(alpha-Hydroxyethyl)thiamine diphosphate + CO2 (R00014, EC 1.2.4.1). Catalysed by pyruvate dehydrogenase E1 component: ace (Bd0394).
(2) 2-(alpha-Hydroxyethyl)thiamine diphosphate + Enzyme N6-(lipoyl)lysine <=> [Dihydrolipoyllysine-residue acetyltransferase] S-acetyldihydrolipoyllysine + Thiamin diphosphate (R03270, EC 1.2.4.1). Catalysed by pyruvate dehydrogenase E1 component: ace.
(3) [Dihydrolipoyllysine-residue acetyltransferase] S-acetyldihydrolipoyllysine <=> Acetyl-CoA + Enzyme N6-(dihydrolipoyl)lysine. Acetyl-CoA + Enzyme N6-(dihydrolipoyl)lysine <=> CoA + [Dihydrolipoyllysine-residue acetyltransferase] S-acetyldihydrolipoyllysine (R02569, EC 2.3.1.12). Catalysed by pyruvate dehydrogenase E2 component (dihydrolipoyllysine-residue acetyltransferase): pdhC (Bd0779).
  Alternative to steps 1-3: Pyruvate => Acetyl-CoA. Pyruvate + CoA + NAD+ <=> Acetyl-CoA + CO2 + NADH + H+ (R00209, EC 1.2.1.104). Catalysed by pyruvate dehydrogenase E1 component: ace; dihydrolipoyl dehydrogenase: lpdA, pdhD; pyruvate dehydrogenase E2 component (dihydrolipoyllysine-residue acetyltransferase): pdhC.
(4) Enzyme N6-(dihydrolipoyl)lysine <=> Enzyme N6-(lipoyl)lysine. Reaction R07618 (lpdA, pdhD), as in step 6 of reaction sequence 1.

The pathway described above: Citrate cycle (TCA cycle) - Bdellovibrio bacteriovorus HD100
KEGG pathway bba00020
Class: Metabolism > Carbohydrate metabolism

The citrate cycle (TCA cycle, Krebs cycle) is an important aerobic pathway for the final steps of the oxidation of carbohydrates and fatty acids. The cycle starts with acetyl-CoA, the activated form of acetate, derived from glycolysis and pyruvate oxidation for carbohydrates and from beta oxidation of fatty acids. The two-carbon acetyl group in acetyl-CoA is transferred to the four-carbon compound of oxaloacetate to form the six-carbon compound of citrate. In a series of reactions two carbons in citrate are oxidized to CO2 and the reaction pathway supplies NADH for use in the oxidative phosphorylation and other metabolic processes. The pathway also supplies important precursor metabolites including 2-oxoglutarate. At the end of the cycle the remaining four-carbon part is transformed back to oxaloacetate. According to the genome sequence data, many organisms seem to lack genes for the full cycle, but contain genes for specific segments.

## Modules complete in this genome
  Citrate cycle, first carbon oxidation, oxaloacetate => 2-oxoglutarate (M00010)
  Citrate cycle, second carbon oxidation, 2-oxoglutarate => oxaloacetate (M00011)
  Citrate cycle (TCA cycle, Krebs cycle) (M00009)
  Pyruvate oxidation, pyruvate => acetyl-CoA (M00307)
  Methylcitrate cycle (M00982)
